Nitrogen metabolism in Escherichia coli KTE166
Subsystem of AGORA2 Escherichia coli KTE166, a genome-scale metabolic model of Escherichia coli KTE166, version 2.01. It holds 7 reactions and 6 genes.

1. carbamate hydro-lyase (CBMTHL), EC 4.2.1.104
   Cyanate + H2O → Carbamate  (cytosol)
   Genes: WP_000616241.1 or WKI_RS20330
   MetaNetX MNXR17227

2. carbamate hydro-lyase (CBMTHL2), EC 4.2.1.104
   Carbamate + 2 H+ ⇌ CO2 + Ammonium  (cytosol)
   Genes: WP_000616241.1 or WKI_RS20330
   MetaNetX MNXR81877

3. Cyanate C-N-lyase (CYNTCNL)
   Cyanate + H+ + Bicarbonate ⇌ Carbamate + CO2  (cytosol)
   Genes: WP_000616241.1 or WKI_RS20330

4. NADH:hydroxylamine oxidoreductase (HAMNOR)
   H2O + NAD+ + Ammonium ⇌ 2 H+ + Hydroxylamine + NADH  (cytosol)
   Genes: WP_000458817.1 or WKI_RS17610

5. nitric oxide dioxygenase (NODOx), EC 1.14.12.17
   NADH + 2 Nitric oxide + 2 O2 → H+ + NAD+ + 2 Nitrate  (cytosol)
   Genes: 1169397.3.2749_88.peg
   MetaNetX MNXR3849

6. nitric oxide dioxygenase (NODOy), EC 1.14.12.17
   NADPH + 2 Nitric oxide + 2 O2 → H+ + NADP+ + 2 Nitrate  (cytosol)
   Genes: 1169397.3.2749_88.peg
   MetaNetX MNXR3850

7. Ureidoglycolate hydrolase (UGLYCH), EC 3.5.3.19
   H2O + 2 H+ + (-)-Ureidoglycolate → CO2 + glyoxylate + 2 Ammonium  (cytosol)
   Genes: WKI_RS19590
   MetaNetX MNXR84388